Nucleotide salvage pathway in Bacteroides xylanisolvens SD CC 1b
Subsystem of AGORA 1.03 Bacteroides xylanisolvens SD CC 1b, a genome-scale metabolic model of Bacteroides xylanisolvens SD CC 1b. It holds 4 reactions and 3 genes.

1. Adenine Phosphoribosyltransferase (ADPT), EC 2.4.2.7, 2.4.2.8
   Adenine + 5-Phospho-alpha-D-ribose 1-diphosphate → AMP + Diphosphate  (cytosol)
   Genes: 702447.3.peg.4510

2. Guanine Phosphoribosyltransferase (GUAPRT), EC 2.4.2.22, 2.4.2.7, 2.4.2.8
   Guanine + 5-Phospho-alpha-D-ribose 1-diphosphate → GMP + Diphosphate  (cytosol)
   Genes: 702447.3.peg.1523

3. Hypoxanthine Phosphoribosyltransferase (Hypoxanthine) (HXPRT), EC 2.4.2.8
   Hypoxanthine + 5-Phospho-alpha-D-ribose 1-diphosphate → IMP + Diphosphate  (cytosol)
   Genes: 702447.3.peg.1523

4. uracil phosphoribosyltransferase (UPPRT), EC 2.4.2.9
   5-Phospho-alpha-D-ribose 1-diphosphate + uracil → Diphosphate + UMP  (cytosol)
   Genes: 702447.3.peg.3808

Genes: 702447.3.peg.4510, 702447.3.peg.1523, 702447.3.peg.3808